Reduced_model_CF_ZeLa_P8_Bio146 (LewisLabUCSD/iCHO3K): BLOOD GROUP SYNTHESIS
Organism: an organism or community that the file does not name
6 reactions and 13 genes.

1. UDP-GlcNAc:betaGal beta-1,3-N-acetylglucosaminyltransferase 5 (B3GNT51g)
   udp-n-acetyl-d-glucosamine + galactosyl glucosyl ceramide → H+ + udp c9h11n2o12p2 + n-acetyl-beta-d-glucosaminyl-(1->3)-beta-d-galactosyl-(1->4)-beta-d-glucosylceramide  (Golgi apparatus)
   Genes: B3gnt5

2. UDP-GlcNAc:betaGal beta-1,3-N-acetylglucosaminyltransferase 3, Golgi apparatus (B3GNT310g)
   udpgalactose + n-acetyl-beta-d-glucosaminyl-(1->3)-beta-d-galactosyl-(1->4)-beta-d-glucosylceramide → H+ + udp c9h11n2o12p2 + lactoneotetraosylceramide  (Golgi apparatus)
   Genes: B4galt1 or B4galt2 or B4galt3 or B4galt4 or B3gnt3

3. UDP-GlcNAc:betaGal beta-1,3-N-acetylglucosaminyltransferase 1 (B3GNT11g)
   lactoneotetraosylceramide + udp-n-acetyl-d-glucosamine → H+ + udp c9h11n2o12p2 + nlc5cer  (Golgi apparatus)
   Genes: B3gnt2 or B3gnt4 or B3gnt3

4. UDP-GlcNAc:betaGal beta-1,3-N-acetylglucosaminyltransferase 3, Golgi apparatus (B3GNT312g)
   udpgalactose + nlc5cer → H+ + udp c9h11n2o12p2 + nLc6Cer  (Golgi apparatus)
   Genes: B4galt1 or B4galt3 or B4galt4 or B3gnt3

5. Galactoside 2-alpha-L-fucosyltransferase 1 (FUT16g)
   nLc6Cer + gdp-l-fucose → H+ + vi2fuc-nlc6 + gdp c10h12n5o11p2  (Golgi apparatus)
   Genes: Fut1 or Fut2 or Fut10 or Fut11

6. ABO blood group (transferase A, alpha 1-3-N-acetylgalactosaminyltransferase; transferase B, alpha 1-3-galactosyltransferase) (ABO8g)
   udpgalactose + vi2fuc-nlc6 → H+ + udp c9h11n2o12p2 + (gal)4 (glc)1 (glcnac)2 (lfuc)1 (cer)1 (14)  (Golgi apparatus)
   Genes: Abo

Genes: Abo, B3gnt2, B3gnt4, B3gnt3, B4galt1, B4galt2, B4galt3, B4galt4, B3gnt5, Fut1, Fut2, Fut10, Fut11